Sphingomonas_sp_MAG_02_testmultiplegenomes (TheMEMOLab/SalmonMicrobialGenomeAtlas_SMGA): Glycerophospholipid metabolism
Organism: an organism or community that the file does not name
130 reactions and 21 genes.

1. anteisopentadecanoyl-1-acylglycerol-3-phosphate O-acyltransferase
   1-anteisopentadecanoyl-sn-glycerol 3-phosphate (12-methyl-tetradecanoyl, anteiso-C15) + fa4coa,Anteiso-C15:0 CoA Anteisopentadecanoyl-CoA → CoA + H+ + 1,2-dianteisopentadecanoyl-sn-glycerol 3-phosphate (12-methyl-tetradecanoyl, anteiso-C15)  (cytosol)
   Genes: Sphingomonas_sp._MAG_02__testmultiplegenomes.RAST.CDS.3248

2. anteisopentadecanoyl-phosphatidate cytidylyltransferase
   CTP + H+ + 1,2-dianteisopentadecanoyl-sn-glycerol 3-phosphate (12-methyl-tetradecanoyl, anteiso-C15) → CDP-1,2-dianteisopentadecanoylglycerol (12-methyl-tetradecanoyl, anteiso-C15) + Diphosphate  (cytosol)
   Genes: Sphingomonas_sp._MAG_02__testmultiplegenomes.RAST.CDS.744

3. anteisopentadecanoyl-CDPdiacylglycerolsn-glycerol-3-phosphate 3-phosphatidyltransferase
   CDP-1,2-dianteisopentadecanoylglycerol (12-methyl-tetradecanoyl, anteiso-C15) + Glycerol 3-phosphate → CMP + H+ + Phosphatidylglycerophosphate (12-methyl-tetradecanoyl, anteiso-C15)  (cytosol)
   Genes: Sphingomonas_sp._MAG_02__testmultiplegenomes.RAST.CDS.2975

4. anteisopentadecanoyl-CDPdiacylglycerol-serine O-phosphatidyltransferase
   CDP-1,2-dianteisopentadecanoylglycerol (12-methyl-tetradecanoyl, anteiso-C15) + L-serine → CMP + H+ + Phosphatidylserine (12-methyl-tetradecanoyl, anteiso-C15)  (cytosol)
   Genes: Sphingomonas_sp._MAG_02__testmultiplegenomes.RAST.CDS.1360

5. anteisopentadecanoyl-phosphatidylserine decarboxylase
   H+ + Phosphatidylserine (12-methyl-tetradecanoyl, anteiso-C15) → CO2 + Phosphatidylethanolamine (12-methyl-tetradecanoyl, anteiso-C15)  (cytosol)
   Genes: Sphingomonas_sp._MAG_02__testmultiplegenomes.RAST.CDS.1359 or Sphingomonas_sp._MAG_02__testmultiplegenomes.RAST.CDS.2652

6. anteisoheptadecanoyl-1-acylglycerol-3-phosphate O-acyltransferase
   1-anteisoheptadecanoyl-sn-glycerol 3-phosphate (14-methyl-hexadecanoyl, anteiso-C17) + fa12coa,Anteiso-C17:0 CoA Anteisoheptadecanoyl-CoA → CoA + 1,2-dianteisoheptadecanoyl-sn-glycerol 3-phosphate (14-methyl-hexadecanoyl, anteiso-C17)  (cytosol)
   Genes: Sphingomonas_sp._MAG_02__testmultiplegenomes.RAST.CDS.3248

7. anteisoheptadecanoyl-phosphatidate cytidylyltransferase
   CTP + H+ + 1,2-dianteisoheptadecanoyl-sn-glycerol 3-phosphate (14-methyl-hexadecanoyl, anteiso-C17) → CDP-1,2-dianteisoheptadecanoylglycerol (14-methyl-hexadecanoyl, anteiso-C17) + Diphosphate  (cytosol)
   Genes: Sphingomonas_sp._MAG_02__testmultiplegenomes.RAST.CDS.744

8. anteisoheptadecanoyl-CDPdiacylglycerolsn-glycerol-3-phosphate 3-phosphatidyltransferase
   CDP-1,2-dianteisoheptadecanoylglycerol (14-methyl-hexadecanoyl, anteiso-C17) + Glycerol 3-phosphate → CMP + H+ + Phosphatidylglycerophosphate (14-methyl-hexadecanoyl, anteiso-C17)  (cytosol)
   Genes: Sphingomonas_sp._MAG_02__testmultiplegenomes.RAST.CDS.2975

9. anteisoheptadecanoyl-CDPdiacylglycerol-serine O-phosphatidyltransferase
   CDP-1,2-dianteisoheptadecanoylglycerol (14-methyl-hexadecanoyl, anteiso-C17) + L-serine → CMP + H+ + Phosphatidylserine (14-methyl-hexadecanoyl, anteiso-C17)  (cytosol)
   Genes: Sphingomonas_sp._MAG_02__testmultiplegenomes.RAST.CDS.1360

10. anteisoheptadecanoyl-phosphatidylserine decarboxylase
   H+ + Phosphatidylserine (14-methyl-hexadecanoyl, anteiso-C17) → CO2 + Phosphatidylethanolamine (14-methyl-hexadecanoyl, anteiso-C17)  (cytosol)
   Genes: Sphingomonas_sp._MAG_02__testmultiplegenomes.RAST.CDS.2652 or Sphingomonas_sp._MAG_02__testmultiplegenomes.RAST.CDS.1359

11. isotetradecanoyl-1-acylglycerol-3-phosphate O-acyltransferase
   1-isotetradecanoyl-sn-glycerol 3-phosphate (12-methyl-tridecanoyl, iso-C14) + fa1coa,Iso-C14:0 CoA Isotetradecanoyl-CoA → CoA + H+ + 1,2-diisotetradecanoyl-sn-glycerol 3-phosphate (12-methyl-tridecanoyl, iso-C14)  (cytosol)
   Genes: Sphingomonas_sp._MAG_02__testmultiplegenomes.RAST.CDS.3248

12. isotetradecanoyl-phosphatidate cytidylyltransferase
   CTP + H+ + 1,2-diisotetradecanoyl-sn-glycerol 3-phosphate (12-methyl-tridecanoyl, iso-C14) → CDP-1,2-diisotetradecanoylglycerol (12-methyl-tridecanoyl, iso-C14) + Diphosphate  (cytosol)
   Genes: Sphingomonas_sp._MAG_02__testmultiplegenomes.RAST.CDS.744

13. isotetradecanoyl-CDPdiacylglycerolsn-glycerol-3-phosphate 3-phosphatidyltransferase
   CDP-1,2-diisotetradecanoylglycerol (12-methyl-tridecanoyl, iso-C14) + Glycerol 3-phosphate → CMP + H+ + Phosphatidylglycerophosphate (12-methyltridecanoyl, iso-C14)  (cytosol)
   Genes: Sphingomonas_sp._MAG_02__testmultiplegenomes.RAST.CDS.2975

14. isotetradecanoyl-CDPdiacylglycerol-serine O-phosphatidyltransferase
   CDP-1,2-diisotetradecanoylglycerol (12-methyl-tridecanoyl, iso-C14) + L-serine → CMP + H+ + Phosphatidylserine (12-methyl-tridecanoyl, iso-C14)  (cytosol)
   Genes: Sphingomonas_sp._MAG_02__testmultiplegenomes.RAST.CDS.1360

15. isotetradecanoyl-phosphatidylserine decarboxylase
   H+ + Phosphatidylserine (12-methyl-tridecanoyl, iso-C14) → CO2 + Phosphatidylethanolamine (12-methyl-tridecanoyl, iso-C14)  (cytosol)
   Genes: Sphingomonas_sp._MAG_02__testmultiplegenomes.RAST.CDS.1359 or Sphingomonas_sp._MAG_02__testmultiplegenomes.RAST.CDS.2652

16. isopentadecanoyl-1-acylglycerol-3-phosphate O-acyltransferase
   1-isopentadecanoyl-sn-glycerol 3-phosphate (13-methyl-tetradecanoyl, iso-C15) + fa3coa,Iso-C15:0 CoA Isopentadecanoyl-CoA → CoA + H+ + 1,2-diisopentadecanoyl-sn-glycerol 3-phosphate (13-methyl-tetradecanoyl, iso-C15)  (cytosol)
   Genes: Sphingomonas_sp._MAG_02__testmultiplegenomes.RAST.CDS.3248

17. isopentadecanoyl-phosphatidate cytidylyltransferase
   CTP + H+ + 1,2-diisopentadecanoyl-sn-glycerol 3-phosphate (13-methyl-tetradecanoyl, iso-C15) → CDP-1,2-diisopentadecanoylglycerol (13-methyl-tetradecanoyl, iso-C15) + Diphosphate  (cytosol)
   Genes: Sphingomonas_sp._MAG_02__testmultiplegenomes.RAST.CDS.744

18. isopentadecanoyl-CDPdiacylglycerolsn-glycerol-3-phosphate 3-phosphatidyltransferase
   CDP-1,2-diisopentadecanoylglycerol (13-methyl-tetradecanoyl, iso-C15) + Glycerol 3-phosphate → CMP + H+ + Phosphatidylglycerophosphate (13-methyltetradecanoyl, iso-C15)  (cytosol)
   Genes: Sphingomonas_sp._MAG_02__testmultiplegenomes.RAST.CDS.2975

19. isopentadecanoyl-CDPdiacylglycerol-serine O-phosphatidyltransferase
   CDP-1,2-diisopentadecanoylglycerol (13-methyl-tetradecanoyl, iso-C15) + L-serine → CMP + H+ + Phosphatidylserine (13-methyl-tetradecanoyl, iso-C15)  (cytosol)
   Genes: Sphingomonas_sp._MAG_02__testmultiplegenomes.RAST.CDS.1360

20. isopentadecanoyl-phosphatidylserine decarboxylase
   H+ + Phosphatidylserine (13-methyl-tetradecanoyl, iso-C15) → CO2 + Phosphatidylethanolamine (13-methyl-tetradecanoyl, iso-C15)  (cytosol)
   Genes: Sphingomonas_sp._MAG_02__testmultiplegenomes.RAST.CDS.1359 or Sphingomonas_sp._MAG_02__testmultiplegenomes.RAST.CDS.2652

21. isohexadecanoyl-1-acylglycerol-3-phosphate O-acyltransferase
   1-isohexadecanoyl-sn-glycerol 3-phosphate (14-methyl-pentadecanoyl, iso-C16) + fa6coa,Iso-C16:0 CoA Isohexadecanoyl-CoA → CoA + H+ + 1,2-diisohexadecanoyl-sn-glycerol 3-phosphate (14-methyl-pentadecanoyl, iso-C16)  (cytosol)
   Genes: Sphingomonas_sp._MAG_02__testmultiplegenomes.RAST.CDS.3248

22. isohexadecanoyl-phosphatidate cytidylyltransferase
   CTP + H+ + 1,2-diisohexadecanoyl-sn-glycerol 3-phosphate (14-methyl-pentadecanoyl, iso-C16) → CDP-1,2-diisohexadecanoylglycerol (14-methyl-pentadecanoyl, iso-C16) + Diphosphate  (cytosol)
   Genes: Sphingomonas_sp._MAG_02__testmultiplegenomes.RAST.CDS.744

23. isohexadecanoyl-CDPdiacylglycerolsn-glycerol-3-phosphate 3-phosphatidyltransferase
   CDP-1,2-diisohexadecanoylglycerol (14-methyl-pentadecanoyl, iso-C16) + Glycerol 3-phosphate → CMP + H+ + Phosphatidylglycerophosphate (14-methylpentadecanoyl, iso-C16)  (cytosol)
   Genes: Sphingomonas_sp._MAG_02__testmultiplegenomes.RAST.CDS.2975

24. isohexadecanoyl-CDPdiacylglycerol-serine O-phosphatidyltransferase
   CDP-1,2-diisohexadecanoylglycerol (14-methyl-pentadecanoyl, iso-C16) + L-serine → CMP + H+ + Phosphatidylserine (14-methyl-pentadecanoyl, iso-C16)  (cytosol)
   Genes: Sphingomonas_sp._MAG_02__testmultiplegenomes.RAST.CDS.1360

25. isohexadecanoyl-phosphatidylserine decarboxylase
   H+ + Phosphatidylserine (14-methyl-pentadecanoyl, iso-C16) → CO2 + Phosphatidylethanolamine (14-methyl-pentadecanoyl, iso-C16)  (cytosol)
   Genes: Sphingomonas_sp._MAG_02__testmultiplegenomes.RAST.CDS.2652 or Sphingomonas_sp._MAG_02__testmultiplegenomes.RAST.CDS.1359

26. isoheptadecanoyl-1-acylglycerol-3-phosphate O-acyltransferase
   1-isoheptadecanoyl-sn-glycerol 3-phosphate (15-methyl-hexadecanoyl, iso-C17) + fa11coa, Iso-C17:0 CoA Isoheptadecanoyl-CoA → CoA + 1,2-diisoheptadecanoyl-sn-glycerol 3-phosphate (15-methyl-hexadecanoyl, iso-C17)  (cytosol)
   Genes: Sphingomonas_sp._MAG_02__testmultiplegenomes.RAST.CDS.3248

27. isoheptadecanoyl-phosphatidate cytidylyltransferase
   CTP + H+ + 1,2-diisoheptadecanoyl-sn-glycerol 3-phosphate (15-methyl-hexadecanoyl, iso-C17) → CDP-1,2-diisoheptadecanoylglycerol (15-methyl-hexadecanoyl, iso-C17) + Diphosphate  (cytosol)
   Genes: Sphingomonas_sp._MAG_02__testmultiplegenomes.RAST.CDS.744

28. isoheptadecanoyl-CDPdiacylglycerolsn-glycerol-3-phosphate 3-phosphatidyltransferase
   CDP-1,2-diisoheptadecanoylglycerol (15-methyl-hexadecanoyl, iso-C17) + Glycerol 3-phosphate → CMP + H+ + Phosphatidylglycerophosphate (15-methyl-hexadecanoyl, iso-C17)  (cytosol)
   Genes: Sphingomonas_sp._MAG_02__testmultiplegenomes.RAST.CDS.2975

29. isoheptadecanoyl-CDPdiacylglycerol-serine O-phosphatidyltransferase
   CDP-1,2-diisoheptadecanoylglycerol (15-methyl-hexadecanoyl, iso-C17) + L-serine → CMP + H+ + Phosphatidylserine (15-methyl-hexadecanoyl, iso-C17)  (cytosol)
   Genes: Sphingomonas_sp._MAG_02__testmultiplegenomes.RAST.CDS.1360

30. isoheptadecanoyl-phosphatidylserine decarboxylase
   H+ + Phosphatidylserine (15-methyl-hexadecanoyl, iso-C17) → CO2 + Phosphatidylethanolamine (15-methyl-hexadecanoyl, iso-C17)  (cytosol)
   Genes: Sphingomonas_sp._MAG_02__testmultiplegenomes.RAST.CDS.1359 or Sphingomonas_sp._MAG_02__testmultiplegenomes.RAST.CDS.2652

31. 1-tetradecanoyl-sn-glycerol 3-phosphate O-acyltransferase (n-C14:0), EC 2.3.1.51
   1-tetradecanoyl-sn-glycerol 3-phosphate + Myristoyl-ACP (n-C14:0ACP) → acyl carrier protein + 1,2-ditetradecanoyl-sn-glycerol 3-phosphate  (cytosol)
   Genes: Sphingomonas_sp._MAG_02__testmultiplegenomes.RAST.CDS.3154 or Sphingomonas_sp._MAG_02__testmultiplegenomes.RAST.CDS.3248

32. hexadecanoyl-ACP[acyl-carrier-protein] transferase
   CoA + Palmitoyl-ACP (n-C16:0ACP) ⇌ acyl carrier protein + Palmitoyl-CoA (n-C16:0CoA)  (cytosol)
   Genes: Sphingomonas_sp._MAG_02__testmultiplegenomes.RAST.CDS.2935 or Sphingomonas_sp._MAG_02__testmultiplegenomes.RAST.CDS.2642

33. stearyl-ACP[acyl-carrier-protein] transferase
   CoA + Octadecanoyl-ACP (n-C18:0ACP) ⇌ acyl carrier protein + Stearoyl-CoA (n-C18:0CoA)  (cytosol)
   Genes: Sphingomonas_sp._MAG_02__testmultiplegenomes.RAST.CDS.2935 or Sphingomonas_sp._MAG_02__testmultiplegenomes.RAST.CDS.2642

34. tetradecanoyl-ACP[acyl-carrier-protein] transferase
   CoA + Myristoyl-ACP (n-C14:0ACP) ⇌ acyl carrier protein + Tetradecanoyl-CoA (n-C14:0CoA)  (cytosol)
   Genes: Sphingomonas_sp._MAG_02__testmultiplegenomes.RAST.CDS.2642 or Sphingomonas_sp._MAG_02__testmultiplegenomes.RAST.CDS.2935

35. myristoyl-1-acylglycerol-3-phosphate O-acyltransferase
   1-tetradecanoyl-sn-glycerol 3-phosphate + Tetradecanoyl-CoA (n-C14:0CoA) → CoA + 1,2-ditetradecanoyl-sn-glycerol 3-phosphate  (cytosol)
   Genes: Sphingomonas_sp._MAG_02__testmultiplegenomes.RAST.CDS.3248

36. CDP-diacylglycerol synthetase (n-C14:0), EC 2.7.7.41
   CTP + H+ + 1,2-ditetradecanoyl-sn-glycerol 3-phosphate → CDP-1,2-ditetradecanoylglycerol + Diphosphate  (cytosol)
   Genes: Sphingomonas_sp._MAG_02__testmultiplegenomes.RAST.CDS.744

37. Phosphatidylglycerol synthase (n-C14:0)
   CDP-1,2-ditetradecanoylglycerol + Glycerol 3-phosphate → CMP + H+ + Phosphatidylglycerophosphate (ditetradecanoyl, n-C14:0)  (cytosol)
   Genes: Sphingomonas_sp._MAG_02__testmultiplegenomes.RAST.CDS.2975

38. Phosphatidylserine syntase (n-C14:0)
   CDP-1,2-ditetradecanoylglycerol + L-serine → CMP + H+ + phosphatidylserine (ditetradecanoyl, n-C14:0)  (cytosol)
   Genes: Sphingomonas_sp._MAG_02__testmultiplegenomes.RAST.CDS.1360

39. Phosphatidylserine decarboxylase (n-C14:0)
   H+ + phosphatidylserine (ditetradecanoyl, n-C14:0) → CO2 + phosphatidylethanolamine (ditetradecanoyl, n-C14:0)  (cytosol)
   Genes: Sphingomonas_sp._MAG_02__testmultiplegenomes.RAST.CDS.1359 or Sphingomonas_sp._MAG_02__testmultiplegenomes.RAST.CDS.2652

40. stearoyl-1-acylglycerol-3-phosphate O-acyltransferase
   1-octadecanoyl-sn-glycerol 3-phosphate + Stearoyl-CoA (n-C18:0CoA) → CoA + 1,2-dioctadecanoyl-sn-glycerol 3-phosphate  (cytosol)
   Genes: Sphingomonas_sp._MAG_02__testmultiplegenomes.RAST.CDS.3248

41. CDP-diacylglycerol synthetase (n-C18:0), EC 2.7.7.41
   CTP + H+ + 1,2-dioctadecanoyl-sn-glycerol 3-phosphate → CDP-1,2-dioctadecanoylglycerol + Diphosphate  (cytosol)
   Genes: Sphingomonas_sp._MAG_02__testmultiplegenomes.RAST.CDS.744

42. Phosphatidylglycerol synthase (n-C18:0), EC 2.7.8.5
   CDP-1,2-dioctadecanoylglycerol + Glycerol 3-phosphate → CMP + H+ + Phosphatidylglycerophosphate (dioctadecanoyl, n-C18:0)  (cytosol)
   Genes: Sphingomonas_sp._MAG_02__testmultiplegenomes.RAST.CDS.2975

43. phosphatidylglycerol phosphate phosphatase (n-C18:0), EC 3.1.3.27
   H2O + Phosphatidylglycerophosphate (dioctadecanoyl, n-C18:0) → Phosphatidylglycerol (dioctadecanoyl, n-C18:0) + phosphate  (cytosol)

44. stearoyl-cardiolipin synthase
   2 Phosphatidylglycerol (dioctadecanoyl, n-C18:0) ⇌ cardiolipin (tetraoctadecanoyl, n-C18:0) + Glycerol  (cytosol)

45. Glycerol Kinase, EC 2.7.1.30
   ATP + Glycerol → ADP + Glycerol 3-phosphate + H+  (cytosol)
   Genes: Sphingomonas_sp._MAG_02__testmultiplegenomes.RAST.CDS.867

46. glycerol-3-phosphate acyltransferase (C12:0), EC 2.3.1.15
   Dodecanoyl-ACP (n-C12:0ACP) + Glycerol 3-phosphate → 1-acyl-sn-glycerol 3-phosphate(2-) + acyl carrier protein  (cytosol)
   Genes: Sphingomonas_sp._MAG_02__testmultiplegenomes.RAST.CDS.2645 or Sphingomonas_sp._MAG_02__testmultiplegenomes.RAST.CDS.1964

47. 1-tetradecanoyl-sn-glycerol 3-phosphate O-acyltransferase (n-C12:0), EC 2.3.1.51
   1-acyl-sn-glycerol 3-phosphate(2-) + Dodecanoyl-ACP (n-C12:0ACP) → acyl carrier protein + 1,2-didodecanoyl-sn-glycerol 3-phosphate  (cytosol)
   Genes: Sphingomonas_sp._MAG_02__testmultiplegenomes.RAST.CDS.3248

48. CDP-diacylglycerol synthetase (n-C12:0), EC 2.7.7.41
   CTP + H+ + 1,2-didodecanoyl-sn-glycerol 3-phosphate → CDP-1,2-didodecanoylglycerol + Diphosphate  (cytosol)
   Genes: Sphingomonas_sp._MAG_02__testmultiplegenomes.RAST.CDS.744

49. Phosphatidylglycerol synthase (n-C12:0), EC 2.7.8.5
   CDP-1,2-didodecanoylglycerol + Glycerol 3-phosphate → CMP + H+ + Phosphatidylglycerophosphate (didodecanoyl, n-C12:0)  (cytosol)
   Genes: Sphingomonas_sp._MAG_02__testmultiplegenomes.RAST.CDS.2975

50. Phosphatidylserine syntase (n-C12:0), EC 2.7.8.8
   CDP-1,2-didodecanoylglycerol + L-serine → CMP + H+ + phosphatidylserine (didodecanoyl, n-C12:0)  (cytosol)
   Genes: Sphingomonas_sp._MAG_02__testmultiplegenomes.RAST.CDS.1360

51. Phosphatidylserine decarboxylase (n-C12:0), EC 4.1.1.65
   H+ + phosphatidylserine (didodecanoyl, n-C12:0) → CO2 + phosphatidylethanolamine (didodecanoyl, n-C12:0)  (cytosol)
   Genes: Sphingomonas_sp._MAG_02__testmultiplegenomes.RAST.CDS.2652 or Sphingomonas_sp._MAG_02__testmultiplegenomes.RAST.CDS.1359

52. Lysophospholipase L1 (2-acylglycerophosphotidate, n-C12:0)
   1-acyl-sn-glycerol 3-phosphate(2-) + H2O → laurate + Glycerol 3-phosphate + H+  (cytosol)
   Genes: Sphingomonas_sp._MAG_02__testmultiplegenomes.RAST.CDS.1006

53. glycerol-3-phosphate acyltransferase (C14:1), EC 2.3.1.15
   Glycerol 3-phosphate + cis-tetradec-7-enoyl-[acyl-carrier protein] (n-C14:1) → 1-tetradec-7-enoyl-sn-glycerol 3-phosphate + acyl carrier protein  (cytosol)
   Genes: Sphingomonas_sp._MAG_02__testmultiplegenomes.RAST.CDS.1964 or Sphingomonas_sp._MAG_02__testmultiplegenomes.RAST.CDS.2645

54. 1-tetradec-7-enoyl-sn-glycerol 3-phosphate O-acyltransferase (n-C14:1), EC 2.3.1.51
   1-tetradec-7-enoyl-sn-glycerol 3-phosphate + cis-tetradec-7-enoyl-[acyl-carrier protein] (n-C14:1) → acyl carrier protein + 1,2-ditetradec-7-enoyl-sn-glycerol 3-phosphate  (cytosol)
   Genes: Sphingomonas_sp._MAG_02__testmultiplegenomes.RAST.CDS.3248

55. CDP-diacylglycerol synthetase (n-C14:1), EC 2.7.7.41
   CTP + H+ + 1,2-ditetradec-7-enoyl-sn-glycerol 3-phosphate → CDP-1,2-ditetradec-7-enoylglycerol + Diphosphate  (cytosol)
   Genes: Sphingomonas_sp._MAG_02__testmultiplegenomes.RAST.CDS.744

56. Phosphatidylglycerol synthase (n-C14:1)
   CDP-1,2-ditetradec-7-enoylglycerol + Glycerol 3-phosphate → CMP + H+ + Phosphatidylglycerophosphate (ditetradec-7-enoyl, n-C14:1)  (cytosol)
   Genes: Sphingomonas_sp._MAG_02__testmultiplegenomes.RAST.CDS.2975

57. Phosphatidylserine syntase (n-C14:1)
   CDP-1,2-ditetradec-7-enoylglycerol + L-serine → CMP + H+ + phosphatidylserine (ditetradec-7-enoyl, n-C14:1)  (cytosol)
   Genes: Sphingomonas_sp._MAG_02__testmultiplegenomes.RAST.CDS.1360

58. Phosphatidylserine decarboxylase (n-C14:1)
   H+ + phosphatidylserine (ditetradec-7-enoyl, n-C14:1) → CO2 + phosphatidylethanolamine (ditetradec-7-enoyl, n-C14:1)  (cytosol)
   Genes: Sphingomonas_sp._MAG_02__testmultiplegenomes.RAST.CDS.2652 or Sphingomonas_sp._MAG_02__testmultiplegenomes.RAST.CDS.1359

59. Lysophospholipase L1 (2-acylglycerophosphotidate, n-C14:1)
   1-tetradec-7-enoyl-sn-glycerol 3-phosphate + H2O → Glycerol 3-phosphate + H+ + tetradecenoate (n-C14:1)  (cytosol)
   Genes: Sphingomonas_sp._MAG_02__testmultiplegenomes.RAST.CDS.1006

60. glycerol-3-phosphate acyltransferase (C16:0), EC 2.3.1.15
   Glycerol 3-phosphate + Palmitoyl-ACP (n-C16:0ACP) → 1-hexadecanoyl-sn-glycerol 3-phosphate + acyl carrier protein  (cytosol)
   Genes: Sphingomonas_sp._MAG_02__testmultiplegenomes.RAST.CDS.1964 or Sphingomonas_sp._MAG_02__testmultiplegenomes.RAST.CDS.2645

61. palmitoyl-1-acylglycerol-3-phosphate O-acyltransferase
   1-hexadecanoyl-sn-glycerol 3-phosphate + Palmitoyl-CoA (n-C16:0CoA) → CoA + 1,2-dihexadecanoyl-sn-glycerol 3-phosphate  (cytosol)
   Genes: Sphingomonas_sp._MAG_02__testmultiplegenomes.RAST.CDS.3248

62. CDP-diacylglycerol synthetase (n-C16:0), EC 2.7.7.41
   CTP + H+ + 1,2-dihexadecanoyl-sn-glycerol 3-phosphate → CDP-1,2-dihexadecanoylglycerol + Diphosphate  (cytosol)
   Genes: Sphingomonas_sp._MAG_02__testmultiplegenomes.RAST.CDS.744

63. Phosphatidylglycerol synthase (n-C16:0), EC 2.7.8.5
   CDP-1,2-dihexadecanoylglycerol + Glycerol 3-phosphate → CMP + H+ + Phosphatidylglycerophosphate (dihexadecanoyl, n-C16:0)  (cytosol)
   Genes: Sphingomonas_sp._MAG_02__testmultiplegenomes.RAST.CDS.2975

64. Phosphatidylserine syntase (n-C16:0), EC 2.7.8.8
   CDP-1,2-dihexadecanoylglycerol + L-serine → CMP + H+ + phosphatidylserine (dihexadecanoyl, n-C16:0)  (cytosol)
   Genes: Sphingomonas_sp._MAG_02__testmultiplegenomes.RAST.CDS.1360

65. Phosphatidylserine decarboxylase (n-C16:0), EC 4.1.1.65
   H+ + phosphatidylserine (dihexadecanoyl, n-C16:0) → CO2 + phosphatidylethanolamine (dihexadecanoyl, n-C16:0)  (cytosol)
   Genes: Sphingomonas_sp._MAG_02__testmultiplegenomes.RAST.CDS.2652 or Sphingomonas_sp._MAG_02__testmultiplegenomes.RAST.CDS.1359

66. 1-hexadecanoyl-sn-glycerol 3-phosphate O-acyltransferase (n-C16:0), EC 2.3.1.51
   1-hexadecanoyl-sn-glycerol 3-phosphate + Palmitoyl-ACP (n-C16:0ACP) → acyl carrier protein + 1,2-dihexadecanoyl-sn-glycerol 3-phosphate  (cytosol)
   Genes: Sphingomonas_sp._MAG_02__testmultiplegenomes.RAST.CDS.3248

67. Lysophospholipase L1 (2-acylglycerophosphotidate, n-C16:0)
   1-hexadecanoyl-sn-glycerol 3-phosphate + H2O → Glycerol 3-phosphate + H+ + Hexadecanoate (n-C16:0)  (cytosol)
   Genes: Sphingomonas_sp._MAG_02__testmultiplegenomes.RAST.CDS.1006

68. glycerol-3-phosphate acyltransferase (C18:0), EC 2.3.1.15
   Glycerol 3-phosphate + Octadecanoyl-ACP (n-C18:0ACP) → 1-octadecanoyl-sn-glycerol 3-phosphate + acyl carrier protein  (cytosol)

69. 1-octadecanoyl-sn-glycerol 3-phosphate O-acyltransferase (n-C18:0), EC 2.3.1.51
   1-octadecanoyl-sn-glycerol 3-phosphate + Octadecanoyl-ACP (n-C18:0ACP) → acyl carrier protein + 1,2-dioctadecanoyl-sn-glycerol 3-phosphate  (cytosol)
   Genes: Sphingomonas_sp._MAG_02__testmultiplegenomes.RAST.CDS.3248

70. Lysophospholipase L1 (2-acylglycerophosphotidate, n-C18:0)
   1-octadecanoyl-sn-glycerol 3-phosphate + H2O → Glycerol 3-phosphate + H+ + octadecanoate (n-C18:0)  (cytosol)
   Genes: Sphingomonas_sp._MAG_02__testmultiplegenomes.RAST.CDS.1006

71. Glycerol-3-Phosphate Dehydrogenase (NAD), EC 1.1.1.8, 1.1.1.94
   Glycerol 3-phosphate + NAD+ ⇌ Dihydroxyacetone phosphate + H+ + NADH  (cytosol)
   Genes: Sphingomonas_sp._MAG_02__testmultiplegenomes.RAST.CDS.1420

72. Alkaline Phosphatase, EC 3.1.3, 3.1.3.1, 3.1.3.2
   Dihydroxyacetone phosphate + H2O → glycerone + phosphate  (cytosol)
   Genes: Sphingomonas_sp._MAG_02__testmultiplegenomes.RAST.CDS.1165 or Sphingomonas_sp._MAG_02__testmultiplegenomes.RAST.CDS.3302 or Sphingomonas_sp._MAG_02__testmultiplegenomes.RAST.CDS.671

73. glycerol-3-phosphate dehydrogenase (NADP), EC 1.1.1.94
   Glycerol 3-phosphate + NADP+ → Dihydroxyacetone phosphate + H+ + NADPH  (cytosol)
   Genes: Sphingomonas_sp._MAG_02__testmultiplegenomes.RAST.CDS.1420

74. glycerol-3-phosphate dehydrogenase (ubiquinone-8)
   Glycerol 3-phosphate + Ubiquinone-8 → Dihydroxyacetone phosphate + Ubiquinol-8  (cytosol)
   Genes: Sphingomonas_sp._MAG_02__testmultiplegenomes.RAST.CDS.812 or Sphingomonas_sp._MAG_02__testmultiplegenomes.RAST.CDS.868

75. glycerol-3-phosphate dehydrogenase (menaquinone-8)
   Glycerol 3-phosphate + Menaquinone 8 → Dihydroxyacetone phosphate + Menaquinol 8  (cytosol)
   Genes: Sphingomonas_sp._MAG_02__testmultiplegenomes.RAST.CDS.812 or Sphingomonas_sp._MAG_02__testmultiplegenomes.RAST.CDS.868

76. glycerol-3-phosphate dehydrogenase (demethylmenaquinone-8), EC 1.1.99.5
   2-Demethylmenaquinone 8 + Glycerol 3-phosphate → 2-Demethylmenaquinol 8 + Dihydroxyacetone phosphate  (cytosol)
   Genes: Sphingomonas_sp._MAG_02__testmultiplegenomes.RAST.CDS.812 or Sphingomonas_sp._MAG_02__testmultiplegenomes.RAST.CDS.868

77. glycerol 3 phosphate dehydrogenase FAD irreversible
   FAD + Glycerol 3-phosphate → Dihydroxyacetone phosphate + FADH2  (cytosol)
   Genes: Sphingomonas_sp._MAG_02__testmultiplegenomes.RAST.CDS.812 or Sphingomonas_sp._MAG_02__testmultiplegenomes.RAST.CDS.868

78. Phosphatidylglycerol synthase (n-C16:1), EC 2.7.8.5
   CDP-1,2-dihexadec-9-enoylglycerol + Glycerol 3-phosphate → CMP + H+ + Phosphatidylglycerophosphate (dihexadec-9-enoyl, n-C16:1)  (cytosol)
   Genes: Sphingomonas_sp._MAG_02__testmultiplegenomes.RAST.CDS.2975

79. Phosphatidylglycerol synthase (n-C18:1), EC 2.7.8.5
   CDP-1,2-dioctadec-11-enoylglycerol + Glycerol 3-phosphate → CMP + H+ + Phosphatidylglycerophosphate (dioctadec-11-enoyl, n-C18:1)  (cytosol)
   Genes: Sphingomonas_sp._MAG_02__testmultiplegenomes.RAST.CDS.2975

80. Phosphatidylserine syntase (n-C18:0), EC 2.7.8.8
   CDP-1,2-dioctadecanoylglycerol + L-serine → CMP + H+ + phosphatidylserine (dioctadecanoyl, n-C18:0)  (cytosol)
   Genes: Sphingomonas_sp._MAG_02__testmultiplegenomes.RAST.CDS.1360

81. Phosphatidylserine decarboxylase (n-C18:0), EC 4.1.1.65
   H+ + phosphatidylserine (dioctadecanoyl, n-C18:0) → CO2 + phosphatidylethanolamine (dioctadecanoyl, n-C18:0)  (cytosol)
   Genes: Sphingomonas_sp._MAG_02__testmultiplegenomes.RAST.CDS.1359 or Sphingomonas_sp._MAG_02__testmultiplegenomes.RAST.CDS.2652

82. 1-hexadec-7-enoyl-sn-glycerol 3-phosphate O-acyltransferase (n-C16:1), EC 2.3.1.51
   1-hexadec-9-enoyl-sn-glycerol 3-phosphate + cis-hexadec-9-enoyl-[acyl-carrier protein] (n-C16:1) → acyl carrier protein + 1,2-dihexadec-9-enoyl-sn-glycerol 3-phosphate  (cytosol)
   Genes: Sphingomonas_sp._MAG_02__testmultiplegenomes.RAST.CDS.3248

83. CDP-diacylglycerol synthetase (n-C16:1), EC 2.7.7.41
   CTP + H+ + 1,2-dihexadec-9-enoyl-sn-glycerol 3-phosphate → CDP-1,2-dihexadec-9-enoylglycerol + Diphosphate  (cytosol)
   Genes: Sphingomonas_sp._MAG_02__testmultiplegenomes.RAST.CDS.744

84. Phosphatidylserine syntase (n-C16:1), EC 2.7.8.8
   CDP-1,2-dihexadec-9-enoylglycerol + L-serine → CMP + H+ + phosphatidylserine (dihexadec-9-enoyl, n-C16:1)  (cytosol)
   Genes: Sphingomonas_sp._MAG_02__testmultiplegenomes.RAST.CDS.1360

85. Phosphatidylserine decarboxylase (n-C16:1), EC 4.1.1.65
   H+ + phosphatidylserine (dihexadec-9-enoyl, n-C16:1) → CO2 + phosphatidylethanolamine (dihexadec-9enoyl, n-C16:1)  (cytosol)
   Genes: Sphingomonas_sp._MAG_02__testmultiplegenomes.RAST.CDS.2652 or Sphingomonas_sp._MAG_02__testmultiplegenomes.RAST.CDS.1359

86. 1-octadec-7-enoyl-sn-glycerol 3-phosphate O-acyltransferase (n-C18:1), EC 2.3.1.51
   1-octadec-11-enoyl-sn-glycerol 3-phosphate + cis-octadec-11-enoyl-[acyl-carrier protein] (n-C18:1) → acyl carrier protein + 1,2-dioctadec-11-enoyl-sn-glycerol 3-phosphate  (cytosol)
   Genes: Sphingomonas_sp._MAG_02__testmultiplegenomes.RAST.CDS.3154 or Sphingomonas_sp._MAG_02__testmultiplegenomes.RAST.CDS.3248

87. CDP-diacylglycerol synthetase (n-C18:1), EC 2.7.7.41
   CTP + H+ + 1,2-dioctadec-11-enoyl-sn-glycerol 3-phosphate → CDP-1,2-dioctadec-11-enoylglycerol + Diphosphate  (cytosol)
   Genes: Sphingomonas_sp._MAG_02__testmultiplegenomes.RAST.CDS.744

88. Phosphatidylserine syntase (n-C18:1), EC 2.7.8.8
   CDP-1,2-dioctadec-11-enoylglycerol + L-serine → CMP + H+ + phosphatidylserine (dioctadec-11-enoyl, n-C18:1)  (cytosol)
   Genes: Sphingomonas_sp._MAG_02__testmultiplegenomes.RAST.CDS.1360

89. Phosphatidylserine decarboxylase (n-C18:1), EC 4.1.1.65
   H+ + phosphatidylserine (dioctadec-11-enoyl, n-C18:1) → CO2 + phosphatidylethanolamine (dioctadec-11-enoyl, n-C18:1)  (cytosol)
   Genes: Sphingomonas_sp._MAG_02__testmultiplegenomes.RAST.CDS.2652 or Sphingomonas_sp._MAG_02__testmultiplegenomes.RAST.CDS.1359

90. Glycerophosphodiester Phosphodiesterase (Glycerophosphocholine), EC 3.1.4.2, 3.1.4.46
   sn-Glycero-3-phosphocholine + H2O → Choline + Glycerol 3-phosphate + H+  (cytosol)
   Genes: Sphingomonas_sp._MAG_02__testmultiplegenomes.RAST.CDS.2194

91. Glycerophosphodiester phosphodiesterase (Glycerophosphoserine), EC 3.1.4.46
   Glycerophosphoserine + H2O → Glycerol 3-phosphate + H+ + L-serine  (cytosol)
   Genes: Sphingomonas_sp._MAG_02__testmultiplegenomes.RAST.CDS.2194

92. Lysophospholipase L1 (2-acylglycerophosphotidate, n-C14:0)
   1-tetradecanoyl-sn-glycerol 3-phosphate + H2O → Glycerol 3-phosphate + H+ + tetradecanoate (n-C14:0)  (cytosol)
   Genes: Sphingomonas_sp._MAG_02__testmultiplegenomes.RAST.CDS.1006

93. Lysophospholipase L1 (2-acylglycerophosphotidate, n-C16:1)
   1-hexadec-9-enoyl-sn-glycerol 3-phosphate + H2O → Glycerol 3-phosphate + H+ + Hexadecenoate (n-C16:1)  (cytosol)
   Genes: Sphingomonas_sp._MAG_02__testmultiplegenomes.RAST.CDS.1006

94. Lysophospholipase L1 (2-acylglycerophosphotidate, n-C18:1)
   1-octadec-11-enoyl-sn-glycerol 3-phosphate + H2O → Glycerol 3-phosphate + H+ + octadecenoate (n-C18:1)  (cytosol)
   Genes: Sphingomonas_sp._MAG_02__testmultiplegenomes.RAST.CDS.1006

95. Lysophospholipase L1 (2-acylglycerophosphoethanolamine, n-C12:0)
   1-Acyl-sn-glycero-3-phosphoethanolamine (n-C12:0) + H2O → laurate + sn-Glycero-3-phosphoethanolamine + H+  (cytosol)
   Genes: Sphingomonas_sp._MAG_02__testmultiplegenomes.RAST.CDS.1006

96. Glycerophosphodiester phosphodiesterase (Glycerophosphoethanolamine), EC 3.1.4.2, 3.1.4.46
   sn-Glycero-3-phosphoethanolamine + H2O → Ethanolamine + Glycerol 3-phosphate + H+  (cytosol)
   Genes: Sphingomonas_sp._MAG_02__testmultiplegenomes.RAST.CDS.2194

97. Lysophospholipase L1 (2-acylglycerophosphoethanolamine, n-C14:0)
   1-Acyl-sn-glycero-3-phosphoethanolamine (n-C14:0) + H2O → sn-Glycero-3-phosphoethanolamine + H+ + tetradecanoate (n-C14:0)  (cytosol)
   Genes: Sphingomonas_sp._MAG_02__testmultiplegenomes.RAST.CDS.1006

98. Lysophospholipase L1 (2-acylglycerophosphoethanolamine, n-C14:1)
   1-Acyl-sn-glycero-3-phosphoethanolamine (n-C14:1) + H2O → sn-Glycero-3-phosphoethanolamine + H+ + tetradecenoate (n-C14:1)  (cytosol)
   Genes: Sphingomonas_sp._MAG_02__testmultiplegenomes.RAST.CDS.1006

99. Lysophospholipase L1 (2-acylglycerophosphoethanolamine, n-C16:0)
   1-Acyl-sn-glycero-3-phosphoethanolamine (n-C16:0) + H2O → sn-Glycero-3-phosphoethanolamine + H+ + Hexadecanoate (n-C16:0)  (cytosol)
   Genes: Sphingomonas_sp._MAG_02__testmultiplegenomes.RAST.CDS.1006

100. Lysophospholipase L1 (2-acylglycerophosphoethanolamine, n-C16:1)
   1-Acyl-sn-glycero-3-phosphoethanolamine (n-C16:1) + H2O → sn-Glycero-3-phosphoethanolamine + H+ + Hexadecenoate (n-C16:1)  (cytosol)
   Genes: Sphingomonas_sp._MAG_02__testmultiplegenomes.RAST.CDS.1006

101. Lysophospholipase L1 (2-acylglycerophosphoglycerol, n-C12:0)
   1-Acyl-sn-glycero-3-phosphoglycerol (n-C12:0) + H2O → laurate + Glycerophosphoglycerol + H+  (cytosol)
   Genes: Sphingomonas_sp._MAG_02__testmultiplegenomes.RAST.CDS.1006

102. Glycerophosphodiester phosphodiesterase (Glycerophosphoglycerol), EC 3.1.4.46
   Glycerophosphoglycerol + H2O → Glycerol 3-phosphate + Glycerol + H+  (cytosol)
   Genes: Sphingomonas_sp._MAG_02__testmultiplegenomes.RAST.CDS.2194

103. Lysophospholipase L1 (2-acylglycerophosphoglycerol, n-C14:0)
   1-Acyl-sn-glycero-3-phosphoglycerol (n-C14:0) + H2O → Glycerophosphoglycerol + H+ + tetradecanoate (n-C14:0)  (cytosol)
   Genes: Sphingomonas_sp._MAG_02__testmultiplegenomes.RAST.CDS.1006

104. Lysophospholipase L1 (2-acylglycerophosphoglycerol, n-C14:1)
   1-Acyl-sn-glycero-3-phosphoglycerol (n-C14:1) + H2O → Glycerophosphoglycerol + H+ + tetradecenoate (n-C14:1)  (cytosol)
   Genes: Sphingomonas_sp._MAG_02__testmultiplegenomes.RAST.CDS.1006

105. Lysophospholipase L1 (2-acylglycerophosphoglycerol, n-C16:0)
   1-Acyl-sn-glycero-3-phosphoglycerol (n-C16:0) + H2O → Glycerophosphoglycerol + H+ + Hexadecanoate (n-C16:0)  (cytosol)
   Genes: Sphingomonas_sp._MAG_02__testmultiplegenomes.RAST.CDS.1006

106. Lysophospholipase L1 (2-acylglycerophosphoglycerol, n-C16:1)
   1-Acyl-sn-glycero-3-phosphoglycerol (n-C16:1) + H2O → Glycerophosphoglycerol + H+ + Hexadecenoate (n-C16:1)  (cytosol)
   Genes: Sphingomonas_sp._MAG_02__testmultiplegenomes.RAST.CDS.1006

107. Lysophospholipase L1 (2-acylglycerophosphoglycerol, n-C18:0)
   1-Acyl-sn-glycero-3-phosphoglycerol (n-C18:0) + H2O → Glycerophosphoglycerol + H+ + octadecanoate (n-C18:0)  (cytosol)
   Genes: Sphingomonas_sp._MAG_02__testmultiplegenomes.RAST.CDS.1006

108. Lysophospholipase L1 (2-acylglycerophosphoglycerol, n-C18:1)
   1-Acyl-sn-glycero-3-phosphoglycerol (n-C18:1) + H2O → Glycerophosphoglycerol + H+ + octadecenoate (n-C18:1)  (cytosol)
   Genes: Sphingomonas_sp._MAG_02__testmultiplegenomes.RAST.CDS.1006

109. Lysophospholipase L2 (2-acylglycerophosphotidate, n-C12:0), EC 3.1.1.5
   2-dodecanoyl-sn-glycerol 3-phosphate + H2O → laurate + Glycerol 3-phosphate + 2 H+  (cytosol)
   Genes: Sphingomonas_sp._MAG_02__testmultiplegenomes.RAST.CDS.1006

110. Lysophospholipase L2 (2-acylglycerophosphotidate, n-C14:0), EC 3.1.1.5
   2-tetradecanoyl-sn-glycerol 3-phosphate + H2O → Glycerol 3-phosphate + 2 H+ + tetradecanoate (n-C14:0)  (cytosol)
   Genes: Sphingomonas_sp._MAG_02__testmultiplegenomes.RAST.CDS.1006

111. Lysophospholipase L2 (2-acylglycerophosphotidate, n-C14:1), EC 3.1.1.5
   2-tetradec-7-enoyl-sn-glycerol 3-phosphate + H2O → Glycerol 3-phosphate + 2 H+ + tetradecenoate (n-C14:1)  (cytosol)
   Genes: Sphingomonas_sp._MAG_02__testmultiplegenomes.RAST.CDS.1006

112. Lysophospholipase L2 (2-acylglycerophosphotidate, n-C16:0), EC 3.1.1.5
   2-hexadecanoyl-sn-glycerol 3-phosphate + H2O → Glycerol 3-phosphate + 2 H+ + Hexadecanoate (n-C16:0)  (cytosol)
   Genes: Sphingomonas_sp._MAG_02__testmultiplegenomes.RAST.CDS.1006

113. Lysophospholipase L2 (2-acylglycerophosphotidate, n-C16:1)
   2-hexadec-9-enoyl-sn-glycerol 3-phosphate + H2O → Glycerol 3-phosphate + 2 H+ + Hexadecenoate (n-C16:1)  (cytosol)
   Genes: Sphingomonas_sp._MAG_02__testmultiplegenomes.RAST.CDS.1006

114. Lysophospholipase L2 (2-acylglycerophosphotidate, n-C18:0), EC 3.1.1.5
   2-octadecanoyl-sn-glycerol 3-phosphate + H2O → Glycerol 3-phosphate + 2 H+ + octadecanoate (n-C18:0)  (cytosol)
   Genes: Sphingomonas_sp._MAG_02__testmultiplegenomes.RAST.CDS.1006

115. Lysophospholipase L2 (2-acylglycerophosphotidate, n-C18:1)
   2-octadec-11-enoyl-sn-glycerol 3-phosphate + H2O → Glycerol 3-phosphate + 2 H+ + octadecenoate (n-C18:1)  (cytosol)
   Genes: Sphingomonas_sp._MAG_02__testmultiplegenomes.RAST.CDS.1006

116. Lysophospholipase L2 (2-acylglycerophosphoethanolamine, n-C12:0)
   2-Acyl-sn-glycero-3-phosphoethanolamine (n-C12:0) + H2O → laurate + sn-Glycero-3-phosphoethanolamine + H+  (cytosol)
   Genes: Sphingomonas_sp._MAG_02__testmultiplegenomes.RAST.CDS.1006

117. Lysophospholipase L2 (2-acylglycerophosphoethanolamine, n-C14:0)
   2-Acyl-sn-glycero-3-phosphoethanolamine (n-C14:0) + H2O → sn-Glycero-3-phosphoethanolamine + H+ + tetradecanoate (n-C14:0)  (cytosol)
   Genes: Sphingomonas_sp._MAG_02__testmultiplegenomes.RAST.CDS.1006

118. Lysophospholipase L2 (2-acylglycerophosphoethanolamine, n-C14:1)
   2-Acyl-sn-glycero-3-phosphoethanolamine (n-C14:1) + H2O → sn-Glycero-3-phosphoethanolamine + H+ + tetradecenoate (n-C14:1)  (cytosol)
   Genes: Sphingomonas_sp._MAG_02__testmultiplegenomes.RAST.CDS.1006

119. Lysophospholipase L2 (2-acylglycerophosphoethanolamine, n-C16:0), EC 3.1.1.5
   2-Acyl-sn-glycero-3-phosphoethanolamine (n-C16:0) + H2O → sn-Glycero-3-phosphoethanolamine + H+ + Hexadecanoate (n-C16:0)  (cytosol)
   Genes: Sphingomonas_sp._MAG_02__testmultiplegenomes.RAST.CDS.1006

120. Lysophospholipase L2 (2-acylglycerophosphoethanolamine, n-C16:1)
   2-Acyl-sn-glycero-3-phosphoethanolamine (n-C16:1) + H2O → sn-Glycero-3-phosphoethanolamine + H+ + Hexadecenoate (n-C16:1)  (cytosol)
   Genes: Sphingomonas_sp._MAG_02__testmultiplegenomes.RAST.CDS.1006

121. Lysophospholipase L2 (2-acylglycerophosphoethanolamine, n-C18:0), EC 3.1.1.5
   2-Acyl-sn-glycero-3-phosphoethanolamine (n-C18:0) + H2O → sn-Glycero-3-phosphoethanolamine + H+ + octadecanoate (n-C18:0)  (cytosol)
   Genes: Sphingomonas_sp._MAG_02__testmultiplegenomes.RAST.CDS.1006

122. Lysophospholipase L2 (2-acylglycerophosphoethanolamine, n-C18:1)
   2-Acyl-sn-glycero-3-phosphoethanolamine (n-C18:1) + H2O → sn-Glycero-3-phosphoethanolamine + H+ + octadecenoate (n-C18:1)  (cytosol)
   Genes: Sphingomonas_sp._MAG_02__testmultiplegenomes.RAST.CDS.1006

123. Lysophospholipase L2 (2-acylglycerophosphoglycerol, n-C12:0)
   2-Acyl-sn-glycero-3-phosphoglycerol (n-C12:0) + H2O → laurate + Glycerophosphoglycerol + H+  (cytosol)
   Genes: Sphingomonas_sp._MAG_02__testmultiplegenomes.RAST.CDS.1006

124. Lysophospholipase L2 (2-acylglycerophosphoglycerol, n-C14:0)
   2-Acyl-sn-glycero-3-phosphoglycerol (n-C14:0) + H2O → Glycerophosphoglycerol + H+ + tetradecanoate (n-C14:0)  (cytosol)
   Genes: Sphingomonas_sp._MAG_02__testmultiplegenomes.RAST.CDS.1006

125. Lysophospholipase L2 (2-acylglycerophosphoglycerol, n-C14:1)
   2-Acyl-sn-glycero-3-phosphoglycerol (n-C14:1) + H2O → Glycerophosphoglycerol + H+ + tetradecenoate (n-C14:1)  (cytosol)
   Genes: Sphingomonas_sp._MAG_02__testmultiplegenomes.RAST.CDS.1006

126. Lysophospholipase L2 (2-acylglycerophosphoglycerol, n-C16:0)
   2-Acyl-sn-glycero-3-phosphoglycerol (n-C16:0) + H2O → Glycerophosphoglycerol + H+ + Hexadecanoate (n-C16:0)  (cytosol)
   Genes: Sphingomonas_sp._MAG_02__testmultiplegenomes.RAST.CDS.1006

127. Lysophospholipase L2 (2-acylglycerophosphoglycerol, n-C16:1)
   2-Acyl-sn-glycero-3-phosphoglycerol (n-C16:1) + H2O → Glycerophosphoglycerol + H+ + Hexadecenoate (n-C16:1)  (cytosol)
   Genes: Sphingomonas_sp._MAG_02__testmultiplegenomes.RAST.CDS.1006

128. Lysophospholipase L2 (2-acylglycerophosphoglycerol, n-C18:0)
   2-Acyl-sn-glycero-3-phosphoglycerol (n-C18:0) + H2O → Glycerophosphoglycerol + H+ + octadecanoate (n-C18:0)  (cytosol)
   Genes: Sphingomonas_sp._MAG_02__testmultiplegenomes.RAST.CDS.1006

129. Lysophospholipase L2 (2-acylglycerophosphoglycerol, n-C18:1)
   2-Acyl-sn-glycero-3-phosphoglycerol (n-C18:1) + H2O → Glycerophosphoglycerol + H+ + octadecenoate (n-C18:1)  (cytosol)
   Genes: Sphingomonas_sp._MAG_02__testmultiplegenomes.RAST.CDS.1006

130. Malonyl-ACP synthase
   Acetoacetyl-ACP + CO2 + CoA → Acetyl-CoA + H+ + Malonyl-[acyl-carrier protein]  (cytosol)
   Genes: Sphingomonas_sp._MAG_02__testmultiplegenomes.RAST.CDS.2728